NT5023 (franciscozorrilla/melanie_screen_GEMs): 4 hydroxyphenylacetate catabolism
Organism: an organism or community that the file does not name
4 reactions and 2 genes.
The model file names no subsystems; reactions are grouped by the subsystem or pathway that their identifiers have in BiGG, VMH, KEGG or MetaCyc, so a group may be only a fragment of its pathway.

reaction | equation | compartment | EC | gene rule | PMID
4 hydroxyphenylacetate 3 monooxygenase nadh | H+ + NADH + O2 + 4-Hydroxyphenylacetate -> H2O + NAD+ + 3-4-Dihydroxyphenylacetate | cytosol | 1.14.14.9 | LR134354_1_795 | -
3 4 dihydroxyphenylacetate 2 3 dioxygenase | O2 + 3-4-Dihydroxyphenylacetate -> H+ + 2-Hydroxy-5-carboxymethylmuconate-Semialdehyde | cytosol | 1.13.11.15 | - | -
4 carboxy 2 hydroxymuconate 6 semialdehyde dehydrogenase | H2O + NAD+ + 2-Hydroxy-5-carboxymethylmuconate-Semialdehyde -> 2 H+ + NADH + 5-Carboxymethyl-2-hydroxymuconate | cytosol | 1.2.1.60 | - | -
5 carboxy 2 oxohept 3 enedioate decarboxylation | H+ + 5-Carboxy-2-oxohept-3-enedioate -> CO2 + 2-Hydroxyhepta-2-4-dienedioate | cytosol | - | LR134354_1_2436 | -